One subsystem of AGORA2 Neisseria sicca ATCC 29256, a genome-scale metabolic model of Neisseria sicca ATCC 29256, version 2.01: 18 reactions and 12 genes.
Reactions are grouped by the subsystem they have in other AGORA2 strains.

1. Methyltransferase, EC 2.1.1.-
   5 Methyltetrahydropteroyltri L glutamate + S-Adenosyl-L-homocysteine + H+ <=> S-Adenosyl-L-methionine + Tetrahydropteroyltri L glutamate  (cytoplasm)
   Genes: NEISICOT_RS06660

2. S-adenosylhomocysteine nucleosidase reversible, EC 3.2.2.9
   S-Adenosyl-L-homocysteine + H2O <=> Adenine + S-Ribosyl-L-homocysteine  (cytoplasm)
   Genes: NEISICOT_RS07455 and NEISICOT_RS07455

3. S-ribosylhomocysteine cleavage enzyme, EC 4.4.1.21
   S-Ribosyl-L-homocysteine => 4,5-dihydroxy-2,3-pentanedione + L-homocysteine  (cytoplasm)
   Genes: NEISICOT_RS01200

4. O-Acetyl-L-homoserine acetate-lyase, EC 2.5.1.49
   O-Acetyl-L-homoserine + Reduced thioredoxin + thiosulfate(2-) <=> Acetate + H+ + L-homocysteine + Sulfite + Oxidized thioredoxin  (cytoplasm)
   Genes: NEISICOT_RS05655

5. cysteine synthase (Thiosulfate), EC 2.5.1.47
   O-Acetyl-L-serine + Reduced thioredoxin + thiosulfate(2-) <=> Acetate + L-cysteine + H+ + Sulfite + Oxidized thioredoxin  (cytoplasm)
   Genes: NEISICOT_RS01105

6. O-Acetyl-L-homoserine succinate-lyase (adding cysteine), EC 2.5.1.48
   O-Acetyl-L-homoserine + L-cysteine => Acetate + L-cystathionine + H+  (cytoplasm)
   Genes: NEISICOT_RS08830

7. O-succinylhomoserine lyase reversible, EC 4.2.99.9
   L-cysteine + O-Succinyl-L-homoserine <=> L-cystathionine + H+ + Succinate  (cytoplasm)
   Genes: NEISICOT_RS08830

8. L-methionine-S-oxide reductase, reversible, EC 1.8.4.13, 1.8.4.14
   L-Methionine Sulfoxide + Reduced thioredoxin <=> H2O + L-methionine + Oxidized thioredoxin  (cytoplasm)
   Genes: NEISICOT_RS11045

9. Methionine Adenosyltransferase, EC 2.5.1.6
   ATP + H2O + L-methionine => S-Adenosyl-L-methionine + phosphate + Diphosphate  (cytoplasm)
   Genes: NEISICOT_RS04100

10. 5 methyltetrahydropteroyltriglutamate homocysteine S methyltransferase, EC 2.1.1.14
   5 Methyltetrahydropteroyltri L glutamate + L-homocysteine => L-methionine + Tetrahydropteroyltri L glutamate  (cytoplasm)
   Genes: NEISICOT_RS06660

11. homoserine O-trans-acetylase, EC 2.3.1.31
   Acetyl-CoA + L-homoserine <=> O-Acetyl-L-homoserine + CoA  (cytoplasm)
   Genes: NEISICOT_RS09280

12. O-acetylhomoserine (thiol)-lyase, EC 2.5.1.49
   O-Acetyl-L-homoserine + Hydrogen sulfide => Acetate + H+ + L-homocysteine  (cytoplasm)
   Genes: NEISICOT_RS05655

13. RE3009C
   Phosphoadenosine phosphosulfate + Reduced thioredoxin => 2 H+ + adenosine 3,5-bismonophosphate(4-) + Sulfite + Oxidized thioredoxin  (cytoplasm)
   Genes: NEISICOT_RS11295 and NEISICOT_RS11295

14. Serine acetyltransferase (EC 2.3.1.30)
   Acetyl-CoA + L-serine => O-Acetyl-L-serine + CoA  (cytoplasm)
   Genes: NEISICOT_RS07485

15. cysteine synthase, EC 2.5.1.47
   O-Acetyl-L-serine + Hydrogen sulfide => Acetate + L-cysteine + H+  (cytoplasm)
   Genes: NEISICOT_RS01105

16. O-succinylhomoserine lyase (H2S), irreversible, EC 4.2.99.9
   Hydrogen sulfide + O-Succinyl-L-homoserine => H+ + L-homocysteine + Succinate  (cytoplasm)
   Genes: NEISICOT_RS05655

17. O-succinylhomoserine lyase (elimination)
   H2O + O-Succinyl-L-homoserine => 2-Oxobutanoate + H+ + Ammonium + Succinate  (cytoplasm)
   Genes: NEISICOT_RS08830

18. L-Serine Ammonia-Lyase Ec:4.3.1.17
   L-serine => Ammonium + Pyruvate  (cytoplasm)
   Genes: NEISICOT_RS12290 and NEISICOT_RS12290

Genes: NEISICOT_RS06660, NEISICOT_RS07455, NEISICOT_RS05655, NEISICOT_RS01105, NEISICOT_RS09280, NEISICOT_RS04100, NEISICOT_RS08830, NEISICOT_RS11045, NEISICOT_RS11295, NEISICOT_RS01200, NEISICOT_RS07485, NEISICOT_RS12290

Subsystem: Methionine and cysteine metabolism